One subsystem of Sphingomonas_sp__Leaf357_SEED_model (roschlec/phdproject), a genome-scale metabolic model of Sphingomonas sp. Leaf357: 3 reactions and 8 genes.
The model file names no subsystems; reactions are grouped by the subsystem or pathway that their identifiers have in BiGG, VMH, KEGG or MetaCyc, so a group may be only a fragment of its pathway.

1. 5,6-dihydro-5-fluorouracil amidohydrolase, EC 3.5.2.2
   H2O + 5-Fluorodihydrouracil ⇌ H+ + 2-Fluoro-3-ureidopropionic acid  (cytosol_0)
   Genes: fig|1736350.4.peg.919 or fig|1736350.4.peg.150 or fig|1736350.4.peg.396 or fig|1736350.4.peg.3196 or fig|1736350.4.peg.47 or fig|1736350.4.peg.1465

2. 5 fluorouridine monophosphate diphosphate phospho alpha D ribosyl transferase, EC 2.4.2.10
   PRPP + 5-FU ⇌ PPi + 5-Fluorouridine monophosphate  (cytosol_0)
   Genes: fig|1736350.4.peg.2266

3. 5'-deoxy-5-fluorocytidine aminohydrolase, EC 3.5.4.5
   H2O + H+ + 5'-Deoxy-5-fluorocytidine ⇌ NH3 + Doxifluridine  (cytosol_0)
   Genes: fig|1736350.4.peg.144

Genes: fig|1736350.4.peg.919, fig|1736350.4.peg.150, fig|1736350.4.peg.396, fig|1736350.4.peg.3196, fig|1736350.4.peg.47, fig|1736350.4.peg.1465, fig|1736350.4.peg.2266, fig|1736350.4.peg.144

Subsystem: Drug metabolism - other enzymes